Pathway: Porphyrin metabolism - Methanothermobacter sp. THM-2
KEGG pathway metj00860
Organism: Methanothermobacter sp. THM-2 (Prokaryotes > Archaea > Methanobacteriota > Methanothermobacter)
Projected from a reference pathway through KEGG orthologs, so not all of it need apply to this organism.
Only part of this genome's gene assignments is listed here.
Class: Metabolism > Metabolism of cofactors and vitamins

Porphyrins are a group of chemical compounds with the backbone ring structure consisting of four linked pyrrole units. Metal complexes of porphyrins, as well as those of corrinoids with the one-carbon shorter ring structure, play important biological roles. They include iron-containing heme, magnesium-containing chlorophyll, nickel-containing coenzyme F430 and cobalt-containing cobamide (such as vitamin B12 coenzyme) as shown in this map.

Cobalamin biosynthesis, anaerobic, uroporphyrinogen III => sirohydrochlorin => cobyrinate a,c-diamide (module M00924, partly present):
1. Uroporphyrinogen III => Precorrin 2. 2 S-Adenosyl-L-methionine + Uroporphyrinogen III <=> 2 S-Adenosyl-L-homocysteine + Precorrin 2 (R03194, EC 2.1.1.107). Catalysed by uroporphyrin-III C-methyltransferase: cobA (FZP68_07795).
2. Precorrin 2 => Sirohydrochlorin. Precorrin 2 + NAD+ <=> Sirohydrochlorin + NADH + H+ (R03947, EC 1.3.1.76). Catalysed by precorrin-2 dehydrogenase: FZP68_03975.
3. Sirohydrochlorin => Cobalt-sirohydrochlorin. Sirohydrochlorin + Cobalt ion <=> Cobalt-sirohydrochlorin + 2 H+ (R05807, EC 4.99.1.3). Catalysed by sirohydrochlorin cobalto/nickelchelatase: cfbA (FZP68_02025).
4. Cobalt-sirohydrochlorin => Cobalt-factor III. Cobalt-sirohydrochlorin + S-Adenosyl-L-methionine <=> Cobalt-factor III + S-Adenosyl-L-homocysteine (R05808, EC 2.1.1.151). Catalysed by precorrin-2/cobalt-factor-2 C20-methyltransferase: cobI (FZP68_02250).
5. Cobalt-factor III => Cobalt-precorrin 4. S-Adenosyl-L-methionine + Cobalt-factor III + Reduced acceptor <=> S-Adenosyl-L-homocysteine + Cobalt-precorrin 4 + Acceptor (R11580, EC 2.1.1.272). Catalysed by precorrin-3B C17-methyltransferase / cobalt-factor III methyltransferase: cobJ (FZP68_01995).
6. Cobalt-precorrin 4 => Cobalt-precorrin 5A. Cobalt-precorrin 4 + S-Adenosyl-L-methionine <=> Cobalt-precorrin 5A + S-Adenosyl-L-homocysteine (R05810, EC 2.1.1.271). Catalysed by precorrin-4/cobalt-precorrin-4 C11-methyltransferase: cobM (FZP68_05070).
7. Cobalt-precorrin 5A => Cobalt-precorrin 5B. Reaction R07772.
8. Cobalt-precorrin 5B => Cobalt-precorrin 6. Cobalt-precorrin 5B + S-Adenosyl-L-methionine <=> Cobalt-precorrin 6 + S-Adenosyl-L-homocysteine (R07773, EC 2.1.1.195). Catalysed by cobalt-precorrin-5B (C1)-methyltransferase: cbiD (FZP68_00585).
9. Cobalt-precorrin 6 => Cobalt-dihydro-precorrin 6. Cobalt-precorrin 6 + NADH + H+ <=> Cobalt-dihydro-precorrin 6 + NAD+ (R05812, EC 1.3.1.106). Catalysed by precorrin-6A/cobalt-precorrin-6A reductase: cobK (FZP68_04030).
10. Cobalt-dihydro-precorrin 6 => Cobalt-precorrin 7. Cobalt-dihydro-precorrin 6 + S-Adenosyl-L-methionine <=> Cobalt-precorrin 7 + S-Adenosyl-L-homocysteine + CO2 (R07774, EC 2.1.1.196). Catalysed by cobalt-precorrin-6B (C15)-methyltransferase: cbiT (FZP68_07685).
11. Cobalt-precorrin 7 => Cobalt-precorrin 8. Cobalt-precorrin 7 + S-Adenosyl-L-methionine <=> Cobalt-precorrin 8 + S-Adenosyl-L-homocysteine (R07775, EC 2.1.1.289). Catalysed by cobalt-precorrin-7 (C5)-methyltransferase: FZP68_01485.
12. Cobalt-precorrin 8 => Cobyrinate. Reaction R05814.
13. Cobyrinate => Cob(II)yrinate a,c diamide. Cobyrinate + 2 L-Glutamine + 2 ATP + 2 H2O <=> Cob(II)yrinate a,c diamide + 2 L-Glutamate + 2 ADP + 2 Orthophosphate (R05815, EC 6.3.5.11). Catalysed by cobyrinic acid a,c-diamide synthase: cfbB (FZP68_01730).

Cobalamin biosynthesis, aerobic, uroporphyrinogen III => precorrin 2 => cobyrinate a,c-diamide (module M00925, partly present):
1. Uroporphyrinogen III => Precorrin 2. Reaction R03194 (cobA), as in step 1 of module M00924.
2. Precorrin 2 => Precorrin 3A. S-Adenosyl-L-methionine + Precorrin 2 <=> S-Adenosyl-L-homocysteine + Precorrin 3A + H+ (R03948, EC 2.1.1.130). Catalysed by precorrin-2/cobalt-factor-2 C20-methyltransferase: cobI.
3. Precorrin 3A => Precorrin 3B. Reaction R05217.
4. Precorrin 3B => Precorrin 4. S-Adenosyl-L-methionine + Precorrin 3B <=> S-Adenosyl-L-homocysteine + Precorrin 4 (R05180, EC 2.1.1.131). Catalysed by precorrin-3B C17-methyltransferase / cobalt-factor III methyltransferase: cobJ.
5. Precorrin 4 => Precorrin 5. S-Adenosyl-L-methionine + Precorrin 4 <=> S-Adenosyl-L-homocysteine + Precorrin 5 (R05181, EC 2.1.1.133). Catalysed by precorrin-4/cobalt-precorrin-4 C11-methyltransferase: cobM.
6. Precorrin 5 => Precorrin 6X. Reaction R05219.
7. Precorrin 6X => Precorrin 6Y. Precorrin 6Y + NADP+ <=> Precorrin 6X + NADPH + H+ (R05150, EC 1.3.1.54). Catalysed by precorrin-6A/cobalt-precorrin-6A reductase: cobK.
8. Precorrin 6Y => Precorrin 8X. Reaction R05149.
9. Precorrin 8X => Hydrogenobyrinate. Reaction R05177.
10. Hydrogenobyrinate => Hydrogenobyrinate a,c diamide. Hydrogenobyrinate + 2 L-Glutamine + 2 ATP + 2 H2O <=> Hydrogenobyrinate a,c diamide + 2 Orthophosphate + 2 L-Glutamate + 2 ADP (R05224, EC 6.3.5.9). Catalysed by cobyrinic acid a,c-diamide synthase: cfbB.
11. Hydrogenobyrinate a,c diamide => Cob(II)yrinate a,c diamide. Hydrogenobyrinate a,c diamide + Cobalt ion + ATP + H2O <=> Cob(II)yrinate a,c diamide + Orthophosphate + ADP + H+ (R05227, EC 6.6.1.2). Catalysed by cobaltochelatase CobN: FZP68_00065, FZP68_01255, FZP68_04680.

Siroheme biosynthesis, glutamyl-tRNA => siroheme (module M00846, partly present):
1. L-Glutamyl-tRNA(Glu) => (S)-4-Amino-5-oxopentanoate. L-Glutamyl-tRNA(Glu) + NADPH + H+ <=> (S)-4-Amino-5-oxopentanoate + tRNA(Glu) + NADP+ (R04109, EC 1.2.1.70). Catalysed by glutamyl-tRNA reductase: FZP68_03980.
2. (S)-4-Amino-5-oxopentanoate => 5-Aminolevulinate. Reaction R02272.
3. 5-Aminolevulinate => Porphobilinogen. 2 5-Aminolevulinate <=> Porphobilinogen + 2 H2O (R00036, EC 4.2.1.24). Catalysed by porphobilinogen synthase: hemB (FZP68_00900).
4. Porphobilinogen => Hydroxymethylbilane. 4 Porphobilinogen + H2O <=> Hydroxymethylbilane + 4 Ammonia (R00084, EC 2.5.1.61). Catalysed by hydroxymethylbilane synthase: hemC (FZP68_00270).
5. Hydroxymethylbilane => Uroporphyrinogen III. Hydroxymethylbilane <=> Uroporphyrinogen III + H2O (R03165, EC 4.2.1.75). Catalysed by uroporphyrinogen-III synthase: FZP68_07790.
6. Uroporphyrinogen III => Precorrin 2. Reaction R03194 (cobA), as in step 1 of module M00924.
7. Precorrin 2 => Sirohydrochlorin. Reaction R03947 (FZP68_03975), as in step 2 of module M00924.
8. Sirohydrochlorin => Siroheme. Reaction R02864.

Coenzyme F430 biosynthesis, sirohydrochlorin => coenzyme F430 (module M00836, partly present):
1. Sirohydrochlorin => Nickel-sirohydrochlorin. Sirohydrochlorin + Nickel(2+) <=> Nickel-sirohydrochlorin + 2 H+ (R11626, EC 4.99.1.11). Catalysed by sirohydrochlorin cobalto/nickelchelatase: cfbA.
2. Nickel-sirohydrochlorin => Nickel-sirohydrochlorin a,c-diamide. Reaction R11627.
3. Nickel-sirohydrochlorin a,c-diamide => 15,17(3)-Seco-F430-17(3)-acid. ATP + Nickel-sirohydrochlorin a,c-diamide + 3 Reduced acceptor + H2O <=> ADP + Orthophosphate + 15,17(3)-Seco-F430-17(3)-acid + 3 Acceptor (R11628, EC 6.3.3.7). Catalysed by Ni-sirohydrochlorin a,c-diamide reductive cyclase subunit CfbC: cfbC (FZP68_05275); Ni-sirohydrochlorin a,c-diamide reductive cyclase subunit CfbD: FZP68_01455.
4. 15,17(3)-Seco-F430-17(3)-acid => Coenzyme F430. 15,17(3)-Seco-F430-17(3)-acid + ATP <=> Coenzyme F430 + ADP + Orthophosphate (R11629, EC 6.4.1.9). Catalysed by coenzyme F430 synthetase: cfbE (FZP68_00275).

Further reactions:
  L-Glutamate => L-Glutamyl-tRNA(Glu). tRNA(Glu) + L-Glutamate + ATP <=> L-Glutamyl-tRNA(Glu) + Diphosphate + AMP (R05578, EC 6.1.1.17). Catalysed by glutamyl-tRNA synthetase: gltX (FZP68_07415).
  Adenosyl cobyrinate a,c diamide => Adenosyl cobyrinate hexaamide. Adenosyl cobyrinate a,c diamide + 4 L-Glutamine + 4 ATP + 4 H2O <=> Adenosyl cobyrinate hexaamide + 4 L-Glutamate + 4 Orthophosphate + 4 ADP (R05225, EC 6.3.5.10). Catalysed by adenosylcobyric acid synthase: cobQ (FZP68_00690).
  Adenosyl cobyrinate hexaamide => Adenosyl cobinamide. ATP + Adenosyl cobyrinate hexaamide + (R)-1-Aminopropan-2-ol <=> ADP + Orthophosphate + Adenosyl cobinamide (R07302, EC 6.3.1.10). Catalysed by adenosylcobinamide-phosphate synthase: FZP68_01965.
  Adenosyl cobyrinate hexaamide => Adenosyl cobinamide phosphate. Adenosyl cobyrinate hexaamide + D-1-Aminopropan-2-ol O-phosphate + ATP <=> Adenosyl cobinamide phosphate + ADP + Orthophosphate (R06529, EC 6.3.1.10). Catalysed by adenosylcobinamide-phosphate synthase: FZP68_01965.
  Adenosyl cobinamide phosphate => Adenosine-GDP-cobinamide. Adenosyl cobinamide phosphate + GTP <=> Adenosine-GDP-cobinamide + Diphosphate (R05222, EC 2.7.7.62). Catalysed by adenosylcobinamide-phosphate guanylyltransferase: FZP68_03280.
  Adenosine-GDP-cobinamide + alpha-Ribazole => Cobamide coenzyme. Cobamide coenzyme + GMP <=> Adenosine-GDP-cobinamide + alpha-Ribazole (R05223, EC 2.7.8.26). Catalysed by adenosylcobinamide-GDP ribazoletransferase: cobS (FZP68_03480).
  Protoporphyrin => Magnesium protoporphyrin. ATP + Protoporphyrin + Magnesium cation + H2O <=> ADP + Orthophosphate + Magnesium protoporphyrin + 2 H+ (R03877, EC 6.6.1.1). Catalysed by magnesium chelatase subunit D: FZP68_04880.
  Fe2+ => Fe3+. Oxygen + 4 Fe2+ + 4 H+ <=> 4 Fe3+ + 2 H2O (R00078, EC 1.16.3.1). Catalysed by bacterioferritin: FZP68_06685.
